. (ModelSEED/MicrobiomeNotebooks): methanofuran biosynthesis
Organism: Hominimerdicola alba
6 reactions.
The model file names no subsystems; reactions are grouped by the subsystem or pathway that their identifiers have in BiGG, VMH, KEGG or MetaCyc, so a group may be only a fragment of its pathway.

1. rxn43971_c0, EC 4.2.3.153
   2 Glyceraldehyde3-phosphate => (4-formyl-2-furyl)methyl phosphate + 2 H2O + Phosphate  (cytosol)

2. rxn47122_c0, EC 2.6.1.108
   L-Alanine + (4-formyl-2-furyl)methyl phosphate => 2-methylamine-furan phosphate + Pyruvate  (cytosol)

3. rxn48557_c0, EC 2.7.4.31
   ATP + H+ + 2-methylamine-furan phosphate => 5-(aminomethyl)-3-furanmethanol diphosphate + ADP  (cytosol)

4. rxn41725_c0, EC 2.5.1.131
   (2S)-2-azaniumyl-5-{[2-(4-hydroxyphenyl)ethyl]amino}-5-oxopentanoate + 5-(aminomethyl)-3-furanmethanol diphosphate => PPi + H+ + (2S)-2-azaniumyl-5-{[2-(4-{[5-(azaniumylmethyl)furan-3-yl]methoxy}phenyl)ethyl]amino}-5-oxopentanoate  (cytosol)

5. rxn42902_c0
   (2S)-2-azaniumyl-5-{[2-(4-{[5-(azaniumylmethyl)furan-3-yl]methoxy}phenyl)ethyl]amino}-5-oxopentanoate + 2 L-Glutamate => 2 H2O + methanofuran b  (cytosol)

6. rxn47516_c0, EC 6.3.4.24
   ATP + L-Glutamate + Tyramine => (2S)-2-azaniumyl-5-{[2-(4-hydroxyphenyl)ethyl]amino}-5-oxopentanoate + ADP + Phosphate + H+  (cytosol)